Alternate Carbon and Nitrogen source, Dipeptide Metabolism in an organism or community that the file does not name
Subsystem of 709_or_mb1_mdr_rdr_dp_mb2_lib_bz_fix (JorgeAEP/JorgeEspejel_MasterThesis), a genome-scale metabolic model of an organism or community that the file does not name. It holds 14 reactions and 1 gene.
The model file names no subsystems; reactions are grouped by the subsystem or pathway that their identifiers have in BiGG, VMH, KEGG or MetaCyc, so a group may be only a fragment of its pathway.

reaction | equation | compartment | EC | gene rule | PMID
1P2CBXLCYCL: 1 Pyrroline 2 carboxylate cyclation | 5-Amino-2-oxopentanoate ⇌ 1-Pyrroline-2-carboxylate + H2O + H+ | cytosol | - | none (spontaneous) | -
AMPTASEAH: Aminopeptidase  Ala His | L alaninylhistidine + H2O → L-Alanine + L-Histidine | cytosol | - | BFONLB_06502 | -
AMPTASEAL: Aminopeptidase  Ala Leu | L alaninylleucine + H2O → L-Alanine + L-Leucine | cytosol | - | BFONLB_06502 | -
LEULEULAPc: Hydrolysis of Leucylleucine in the small intestine for cellular uptake | H2O + Leucylleucine ⇌ 2 L-Leucine | cytosol | 3.4.13 | BFONLB_06502 | -
AMPTASEAT: Aminopeptidase  Ala Thr | L alaninylthreonine + H2O → L-Alanine + L-Threonine | cytosol | - | BFONLB_06502 | -
AMPTASEATRP: Aminopeptidase  Ala Trp | L alaninyltryptophan + H2O → L-Alanine + L-Tryptophan | cytosol | - | BFONLB_06502 | -
AMPTASEGGLN: Aminopeptidase  Gly Gln | L glycinylglutamine + H2O → L-Glutamine + Glycine | cytosol | - | BFONLB_06502 | -
AMPTASEGGLU: Aminopeptidase  Gly Glu | L glycinylglutamate + H2O → L-Glutamate + Glycine | cytosol | - | BFONLB_06502 | -
AMPTASEGM: Aminopeptidase  Gly Met | L Glycinylmethionine + H2O → Glycine + L-Methionine | cytosol | - | BFONLB_06502 | -
AMPTASEGS: Aminopeptidase  Gly Ser | L glycinylserine + H2O → Glycine + L-Serine | cytosol | - | BFONLB_06502 | -
AMPTASEHG: Aminopeptidase  His Gly | H2O + L histidinylglycine → Glycine + L-Histidine | cytosol | - | BFONLB_06502 | -
AMPTASEHH: Aminopeptidase  His His | H2O + L histidinylhistidine → 2 L-Histidine | cytosol | - | BFONLB_06502 | -
GLYGLYCNc: Hydrolysis of glycylycine for uptake | Glycylglycine + H2O → 2 Glycine | cytosol | - | BFONLB_06502 | -
GLYPHEHYc: Hydrolysis of glycylphenylalanine | Glycylphenylalanine + H2O → Glycine + L-Phenylalanine | cytosol | 3.4.11.2 | BFONLB_06502 | -